Pentose and glucuronate interconversions in Parabacteroides sp HGS0025
Subsystem of AGORA2 Parabacteroides sp HGS0025, a genome-scale metabolic model of Parabacteroides sp HGS0025, version 2.01. It holds 17 reactions and 15 genes.
Reactions are grouped by the subsystem they have in other AGORA2 strains.

1. arabinose-5-phosphate isomerase, EC 5.3.1.13
   D-ribulose 5-phosphate(2-) <-> D-Arabinose 5-phosphate  (cytoplasm)
   Genes: HMPREF1212_RS20480

2. altronate hydrolase, EC 4.2.1.7
   D-Altronate -> 2-Dehydro-3-deoxy-D-gluconate + H2O  (cytoplasm)
   Genes: HMPREF1212_RS19670

3. 2-dehydro-3-deoxygluconokinase, EC 2.7.1.178, 2.7.1.45
   2-Dehydro-3-deoxy-D-gluconate + ATP -> 2-Dehydro-3-deoxy-D-gluconate 6-phosphate + ADP + H+  (cytoplasm)
   Genes: HMPREF1212_RS22840

4. 2-deoxy-D-gluconate 3-dehydrogenase
   2-Dehydro-3-deoxy-D-gluconate + NAD+ <-> 2,5-Diketo-3-deoxy-D-gluconate + H+ + NADH  (cytoplasm)
   Genes: HMPREF1212_RS17315

5. L-arabinose isomerase, EC 5.3.1.4
   L-arabinose <-> L-Ribulose  (cytoplasm)
   Genes: HMPREF1212_RS14055

6. 2-deoxy-D-gluconate 3-dehydrogenase
   2-Deoxy-D-gluconate + NAD+ <-> 3-Dehydro-2-deoxy-D-gluconate + H+ + NADH  (cytoplasm)
   Genes: HMPREF1212_RS17315

7. glucuronate isomerase (D-glucuronate), EC 5.3.1.12
   D-glucuronate <-> D-Fructuronate  (cytoplasm)
   Genes: HMPREF1212_RS22830

8. Mannonate oxidoreductase, EC 1.1.1.57
   D-Mannonate + NAD+ <-> D-Fructuronate + H+ + NADH  (cytoplasm)
   Genes: HMPREF1212_RS17270

9. glucuronate isomerase (D-galacturonate), EC 5.3.1.12
   D-Galacturonate <-> D-Tagaturonate  (cytoplasm)
   Genes: HMPREF1212_RS22830

10. tagaturonate reductase, EC 1.1.1.58
   D-Altronate + NAD+ <-> H+ + NADH + D-Tagaturonate  (cytoplasm)
   Genes: HMPREF1212_RS19665 or HMPREF1212_RS19665

11. Lyxose isomerase, EC 5.3.1.15
   L-Lyxose -> L-xylulose  (cytoplasm)
   Genes: HMPREF1212_RS12200

12. Rhamnulokinase, EC 2.7.1.5
   ATP + L-xylulose <-> ADP + H+ + L-Xylulose 1-phosphate  (cytoplasm)
   Genes: HMPREF1212_RS12205

13. D-mannonate hydrolyase, EC 4.2.1.8
   D-Mannonate -> 2-Dehydro-3-deoxy-D-gluconate + H2O  (cytoplasm)
   Genes: HMPREF1212_RS17275

14. Ribulose isomerase, irreversible, EC 5.3.1.3
   D-ribulose -> D-Arabinose  (cytoplasm)
   Genes: HMPREF1212_RS15130

15. L-ribulose-phosphate 4-epimerase, EC 5.1.3.4
   L-Ribulose 5-phosphate <-> D-xylulose 5-phosphate(2-)  (cytoplasm)
   Genes: HMPREF1212_RS14050

16. UDPglucoseNAD+ oxidoreductase, EC 1.1.1.22
   H2O + 2 NAD+ + UDPglucose <-> 3 H+ + 2 NADH + UDP-D-glucuronate  (cytoplasm)
   Genes: HMPREF1212_RS19990

17. xylose isomerase, EC 5.3.1.5
   aldehydo-D-xylose <-> D-xylulose  (cytoplasm)
   Genes: HMPREF1212_RS07245